Tyrosine metabolism in Comamonas testosteroni S44
Subsystem of AGORA2 Comamonas testosteroni S44, a genome-scale metabolic model of Comamonas testosteroni S44, version 2.01. It holds 9 reactions and 18 genes.

1. 5 carboxy 2 oxohept 3 enedioate decarboxylation (5C2O3EDDC), EC 4.1.1.68
   5-Carboxy-2-oxohept-3-enedioate + H+ → 2-Hydroxyhepta-2-4-dienedioate + CO2  (cytosol)
   Genes: CTS44_RS09775

2. 2,4-dihydroxyhept-2-ene-1,7-dioic acid aldolase (DHEDAA), EC 4.1.2.52
   2,4-Dihydroxyhept-2-enedioate → Pyruvate + Succinic semialdehyde  (cytosol)
   Genes: CTS44_RS20505

3. Arogenate dehydrogenase (NAD+) (L_AROND), EC 1.3.1.43
   L-Arogenate + NAD+ ⇌ CO2 + NADH + L-tyrosine  (cytosol)
   Genes: 563045.3.3290_24.peg

4. Tyrosine Transaminase (TYRTA), EC 2.6.1.1, 2.6.1.5, 2.6.1.57, 2.6.1.9
   2-Oxoglutarate + L-tyrosine ⇌ 3-(4-hydroxyphenyl)pyruvate + L-glutamate  (cytosol)
   Genes: 563045.3.2140_21.peg or 563045.3.2608_21.peg or 563045.3.3176_21.peg or 563045.3.3177_21.peg or 563045.3.3390_21.peg or 563045.3.409_21.peg or 563045.3.4664_17_20.peg or 563045.3.4664_17_20.peg or 563045.3.5029_21.peg or 563045.3.559_20.peg or 563045.3.641_21.peg or 563045.3.805_21.peg or 563045.3.914_21.peg

5. 4-Hydroxyphenylpyruvate:Oxygen Oxidoreductase (34HPPOR), EC 1.13.11.27
   3-(4-hydroxyphenyl)pyruvate + O2 → CO2 + homogentisate  (cytosol)
   Genes: CTS44_RS17320 or CTS44_RS11330

6. indolepyruvate ferredoxin oxidoreductase (hydroxyphenylpyvurate) (IOR3), EC 1.2.7.8
   3-(4-hydroxyphenyl)pyruvate + CoA + Oxidized ferredoxin + H+ ⇌ CO2 + Reduced ferredoxin + 4-Hydroxyphenylacetyl-CoA  (cytosol)

7. phenylacetate-CoA ligase (hydroxyphenylacetate) (PACCOAL2r), EC 6.2.1.-
   4-hydroxyphenylacetate + ATP + CoA ⇌ AMP + 4-Hydroxyphenylacetyl-CoA + Diphosphate  (cytosol)

8. prephenate dehydrogenase (PPND), EC 1.3.1.12
   NAD+ + Prephenate → 3-(4-hydroxyphenyl)pyruvate + CO2 + NADH  (cytosol)
   Genes: 563045.3.3290_24.peg

9. PrephenateNADP+ oxidoreductase(decarboxylating) (PPND2), EC 1.3.1.13
   NADP+ + Prephenate → 3-(4-hydroxyphenyl)pyruvate + CO2 + NADPH  (cytosol)
   Genes: CTS44_RS16370